One subsystem of Y_pseudotuberculosis (behzadk/ParaGEM), a genome-scale metabolic model of an organism or community that the file does not name: 11 reactions and 14 genes.
The model file names no subsystems; reactions are grouped by the subsystem or pathway that their identifiers have in BiGG, VMH, KEGG or MetaCyc, so a group may be only a fragment of its pathway.

- Sedoheptulose 1,7-bisphosphate <-> Dihydroxyacetone phosphate + D-Erythrose 4-phosphate in the cytosol. Sedoheptulose 1,7-bisphosphate D-glyceraldehyde-3-phosphate-lyase (EC 4.1.2.13), encoded by AJJ58276_1.
- Glyceraldehyde 3-phosphate + Sedoheptulose 7-phosphate <-> D-Erythrose 4-phosphate + D-Fructose 6-phosphate in the cytosol. Transaldolase (EC 2.2.1.2), encoded by AJJ58980_1.
- D-Erythrose 4-phosphate + D-Xylulose 5-phosphate <-> D-Fructose 6-phosphate + Glyceraldehyde 3-phosphate in the cytosol. Transketolase (EC 2.2.1.1), encoded by AJJ59851_1 or (AJJ59555_1 and AJJ59786_1).
- Alpha-D-Ribose 5-phosphate + D-Xylulose 5-phosphate <-> Glyceraldehyde 3-phosphate + Sedoheptulose 7-phosphate in the cytosol. Transketolase (EC 2.2.1.1), encoded by AJJ59851_1 or (AJJ59555_1 and AJJ59786_1).
- D-Glucose 6-phosphate + NADP+ <-> 6-phospho-D-glucono-1,5-lactone + H+ + NADPH in the cytosol. Glucose 6-phosphate dehydrogenase (EC 1.1.1.49), encoded by AJJ60612_1.
- 6-phospho-D-glucono-1,5-lactone + H2O -> 6-Phospho-D-gluconate + H+ in the cytosol. 6-phosphogluconolactonase (EC 3.1.1.31), encoded by AJJ59720_1.
- 6-Phospho-D-gluconate -> 2-Dehydro-3-deoxy-D-gluconate 6-phosphate + H2O in the cytosol. 6-phosphogluconate dehydratase (EC 4.2.1.12), encoded by AJJ59334_1.
- 2-Dehydro-3-deoxy-D-gluconate 6-phosphate -> Glyceraldehyde 3-phosphate + Pyruvate in the cytosol. 2-dehydro-3-deoxy-phosphogluconate aldolase (EC 4.1.2.55), encoded by AJJ59570_1.
- 6-Phospho-D-gluconate + NADP+ -> CO2 + NADPH + D-Ribulose 5-phosphate in the cytosol. Phosphogluconate dehydrogenase (EC 1.1.1.44), encoded by AJJ58066_1.
- D-Ribulose 5-phosphate <-> D-Xylulose 5-phosphate in the cytosol. Ribulose 5-phosphate 3-epimerase (EC 5.1.3.1), encoded by AJJ59466_1.
- Alpha-D-Ribose 5-phosphate <-> D-Ribulose 5-phosphate in the cytosol. Ribose-5-phosphate isomerase (EC 5.3.1.6), encoded by AJJ57380_1 or AJJ58994_1 or AJJ60820_1.

Genes: AJJ59570_1, AJJ59334_1, AJJ58276_1, AJJ60612_1, AJJ58066_1, AJJ59720_1, AJJ59466_1, AJJ57380_1, AJJ58994_1, AJJ60820_1, AJJ58980_1, AJJ59851_1, AJJ59555_1, AJJ59786_1

Subsystem: Pentose phosphate pathway